De Novo Triacylglycerol Biosynthesis TG(22:5(7Z,10Z,13Z,16Z,19Z)/22:5(7Z,10Z,13Z,16Z,19Z)/24:1(15Z)) (SMP0077134, PW078150)

Organism: Bos taurus
Category: Metabolite Pathway / Metabolic

Summary
A triglyceride (TG, triacylglycerol, TAG, or triacylglyceride) is an ester derived from glycerol and three fatty acids. Triglycerides are the main constituents of body fat in humans and other animals, as well as vegetable fat. They are also present in the blood to enable the bidirectional transference of adipose fat and blood glucose from the liver, and are a major component of human skin oils (Wikipedia). De novo biosynthesis of triglycerides is also known as the phosphatidic acid pathway, and it is mainly associated with the liver and adipose tissue. All membrane-localized enzymes are coloured dark green in the image. First, dihydroxyacetone phosphate (or glycerone phosphate) from glycolysis is used by the cytosolic enzyme glycerol-3-phosphate dehydrogenase [NAD(+)] to synthesize sn-glycerol 3-phosphate. Second, the mitochondrial outer membrane enzyme glycerol-3-phosphate acyltransferase esterifies an acyl-group to the sn-1 position of sn-glycerol 3-phosphate to form 1-acyl-sn-glycerol 3-phosphate (lysophosphatidic acid or LPA). The next three steps are localized to the endoplasmic reticulum membrane. The enzyme 1-acyl-sn-glycerol-3-phosphate acyltransferase converts LPA into phosphatidic acid (1,2-diacyl-sn-glycerol 3-phosphate) by esterifying an acyl-group to the sn-2 position of the glycerol backbone. Next, magnesium-dependent phosphatidate phosphatase catalyzes the conversion of phosphatidic acid into diacylglycerol. Last, the enzyme diacylglycerol O-acyltransferase synthesizes triacylglycerol from diacylglycerol and a fatty acyl-CoA.

Steps
1. NADH + Dihydroxyacetone phosphate + Hydrogen Ion => NAD + Glycerol 3-phosphate; catalysed by Glycerol-3-phosphate dehydrogenase [NAD(+)], cytoplasmic (GPD1)
2. Clupanodonoyl-CoA + Glycerol 3-phosphate => Coenzyme A + LPA(22:5(7Z,10Z,13Z,16Z,19Z)/0:0); catalysed by Dihydroxyacetone phosphate acyltransferase (GNPAT)
3. Transport: LPA(22:5(7Z,10Z,13Z,16Z,19Z)/0:0) [Mitochondrial Outer Membrane] => LPA(22:5(7Z,10Z,13Z,16Z,19Z)/0:0) [Endoplasmic Reticulum Membrane]
4. Clupanodonoyl-CoA + LPA(22:5(7Z,10Z,13Z,16Z,19Z)/0:0) => Coenzyme A + PA(22:5(7Z,10Z,13Z,16Z,19Z)/22:5(7Z,10Z,13Z,16Z,19Z)); catalysed by 1-acyl-sn-glycerol-3-phosphate acyltransferase alpha (AGPAT1)
5. Water + PA(22:5(7Z,10Z,13Z,16Z,19Z)/22:5(7Z,10Z,13Z,16Z,19Z)) => DG(22:5(7Z,10Z,13Z,16Z,19Z)/22:5(7Z,10Z,13Z,16Z,19Z)/0:0) + Phosphate; catalysed by Lipin 1 (LPIN1)
6. Nervonoyl-CoA + DG(22:5(7Z,10Z,13Z,16Z,19Z)/22:5(7Z,10Z,13Z,16Z,19Z)/0:0) => Coenzyme A + TG(22:5(7Z,10Z,13Z,16Z,19Z)/22:5(7Z,10Z,13Z,16Z,19Z)/24:1(15Z)); catalysed by Diacylglycerol O-acyltransferase 1 (DGAT1)

Linked pathways
Glycolysis via Dihydroxyacetone phosphate

Proteins
Glycerol-3-phosphate dehydrogenase [NAD(+)], cytoplasmic (GPD1, Q5EA88); Dihydroxyacetone phosphate acyltransferase (GNPAT, A4IF87); Lipin 1 (LPIN1, E1BPE8); Diacylglycerol O-acyltransferase 1 (DGAT1, Q8MK44); 1-acyl-sn-glycerol-3-phosphate acyltransferase alpha (AGPAT1, Q95JH2)

Metabolites
Clupanodonoyl-CoA; Coenzyme A; DG(22:5(7Z,10Z,13Z,16Z,19Z)/22:5(7Z,10Z,13Z,16Z,19Z)/0:0); Dihydroxyacetone phosphate; Glycerol 3-phosphate; Hydrogen Ion; LPA(22:5(7Z,10Z,13Z,16Z,19Z)/0:0); NAD; NADH; Nervonoyl-CoA; PA(22:5(7Z,10Z,13Z,16Z,19Z)/22:5(7Z,10Z,13Z,16Z,19Z)); Phosphate; TG(22:5(7Z,10Z,13Z,16Z,19Z)/22:5(7Z,10Z,13Z,16Z,19Z)/24:1(15Z)); Water

References
PMID 8944226, PMID 16305752, PMID 11860120, PMID 19393038, PMID 11827942, PMID 12077321